EMBL GEMs Blattabacterium sp Cryptocercus punctulatus str Cpu: Nucleotide Metabolism
Organism: Blattabacterium sp Cryptocercus punctulatus str Cpu
3 reactions and 3 genes.
The model file names no subsystems; reactions are grouped by the subsystem or pathway that their identifiers have in BiGG, VMH, KEGG or MetaCyc, so a group may be only a fragment of its pathway.

- AMP + Inorganic triphosphate <=> ADP + Diphosphate in the cytosol. Adenylate kinase (Inorganic triphosphate) (EC 2.7.4.3), encoded by WP_014246149.1.
- ATP + Ammonium + UTP => ADP + CTP + 2 H+ + Phosphate in the cytosol. CTP synthase  NH3 (EC 6.3.4.2), encoded by WP_014246152.1.
- H+ + H2O + 5-Methylcytosine <=> Ammonium + Thymine in the cytosol. 5-Methylcytosine aminohydrolase (EC 3.5.4.1), encoded by WP_083817739.1.